A KEGG organism pathway
Organism: Plasmodium knowlesi (Eukaryotes > Protists > Alveolates > Apicomplexans)
Projected from a reference pathway through KEGG orthologs, so not all of it need apply to this organism.

## Reaction sequence 1
(1) alpha-D-Glucose => alpha-D-Glucose 6-phosphate. ATP + alpha-D-Glucose <=> ADP + alpha-D-Glucose 6-phosphate (R01786, EC 2.7.1.1). Catalysed by hexokinase: PKNH_1126200 (7321553).
(2) alpha-D-Glucose 6-phosphate <=> D-Fructose 6-phosphate (R13199, EC 5.3.1.9). Catalysed by glucose-6-phosphate isomerase: PKNH_0422600 (7322632).
(3) D-Fructose 6-phosphate => D-Fructose 1,6-bisphosphate. ATP + D-Fructose 6-phosphate <=> ADP + D-Fructose 1,6-bisphosphate (R00756, EC 2.7.1.11). Catalysed by 6-phosphofructokinase: PKNH_0713400 (7320154).
(4) D-Fructose 1,6-bisphosphate <=> Glycerone phosphate + D-Glyceraldehyde 3-phosphate (R01068, EC 4.1.2.13). Catalysed by fructose-bisphosphate aldolase, class I: PKNH_1237500 (7321960).
(5) Glycerone phosphate <=> D-Glyceraldehyde 3-phosphate. D-Glyceraldehyde 3-phosphate <=> Glycerone phosphate (R01015, EC 5.3.1.1). Catalysed by triosephosphate isomerase (TIM): PKNH_0822700 (7320405), PKNH_1242400 (7322077).
(6) D-Glyceraldehyde 3-phosphate <=> 3-Phospho-D-glyceroyl phosphate. D-Glyceraldehyde 3-phosphate + Orthophosphate + NAD+ <=> 3-Phospho-D-glyceroyl phosphate + NADH + H+ (R01061, EC 1.2.1.12). Catalysed by glyceraldehyde 3-phosphate dehydrogenase (phosphorylating): PKNH_1218700 (7322008).
(7) 3-Phospho-D-glyceroyl phosphate <=> 3-Phospho-D-glycerate. ATP + 3-Phospho-D-glycerate <=> ADP + 3-Phospho-D-glyceroyl phosphate (R01512, EC 2.7.2.3). Catalysed by phosphoglycerate kinase: PKNH_0720500 (7320168).
(8) 3-Phospho-D-glycerate <=> 2-Phospho-D-glycerate. 2-Phospho-D-glycerate <=> 3-Phospho-D-glycerate (R01518, EC 5.4.2.11). Catalysed by 2,3-bisphosphoglycerate-dependent phosphoglycerate mutase: PKNH_0917800 (7320978).
(9) 2-Phospho-D-glycerate <=> Phosphoenolpyruvate. 2-Phospho-D-glycerate <=> Phosphoenolpyruvate + H2O (R00658, EC 4.2.1.11). Catalysed by enolase 1/2/3: PKNH_0816200 (7320235).
(10) Phosphoenolpyruvate => Pyruvate. ATP + Pyruvate <=> ADP + Phosphoenolpyruvate (R00200, EC 2.7.1.40). Catalysed by pyruvate kinase: PKNH_0621600 (7319702), PKNH_1123000 (7321523).

## Reaction sequence 2
(1) beta-D-Glucose 6-phosphate => D-Glucono-1,5-lactone 6-phosphate. beta-D-Glucose 6-phosphate + NADP+ <=> D-Glucono-1,5-lactone 6-phosphate + NADPH + H+ (R02736, EC 1.1.1.363, 1.1.1.49). Catalysed by glucose-6-phosphate 1-dehydrogenase: PKNH_1228300 (7322379). Alternatively: beta-D-Glucose 6-phosphate + NAD+ <=> D-Glucono-1,5-lactone 6-phosphate + NADH + H+ (R10907, EC 1.1.1.363). Catalysed by glucose-6-phosphate 1-dehydrogenase: PKNH_1228300.
(2) D-Glucono-1,5-lactone 6-phosphate => 6-Phospho-D-gluconate. D-Glucono-1,5-lactone 6-phosphate + H2O <=> 6-Phospho-D-gluconate (R02035, EC 3.1.1.31). Catalysed by 6-phosphogluconolactonase: PKNH_1228300.
(3) 6-Phospho-D-gluconate => D-Ribulose 5-phosphate. 6-Phospho-D-gluconate + NADP+ <=> D-Ribulose 5-phosphate + CO2 + NADPH + H+ (R01528, EC 1.1.1.44). Catalysed by 6-phosphogluconate dehydrogenase: PKNH_1227400 (7322370). Alternatively: 6-Phospho-D-gluconate + NAD+ <=> D-Ribulose 5-phosphate + CO2 + NADH + H+ (R10221, EC 1.1.1.343). Catalysed by 6-phosphogluconate dehydrogenase: PKNH_1227400.

## Reaction sequence 3
(1) Oxaloacetate + Acetyl-CoA <=> Citrate. Citrate + CoA <=> Acetyl-CoA + H2O + Oxaloacetate (R00351, EC 2.3.3.1). Catalysed by citrate synthase: PKNH_0606800 (7319749).
(2) Citrate => Isocitrate. Citrate <=> cis-Aconitate + H2O (R01325, EC 4.2.1.3). Catalysed by aconitate hydratase: PKNH_1259300 (7322425). Then: Isocitrate <=> cis-Aconitate + H2O (R01900, EC 4.2.1.3). Catalysed by aconitate hydratase: PKNH_1259300. Alternatively: Citrate <=> Isocitrate (R01324, EC 4.2.1.3). Catalysed by aconitate hydratase: PKNH_1259300.
(3) Isocitrate => 2-Oxoglutarate. Isocitrate + NADP+ <=> Oxalosuccinate + NADPH + H+ (R01899, EC 1.1.1.42). Catalysed by isocitrate dehydrogenase: PKNH_1255600 (7322235). Then: Oxalosuccinate <=> 2-Oxoglutarate + CO2 (R00268, EC 1.1.1.42). Catalysed by isocitrate dehydrogenase: PKNH_1255600. Alternatively: Isocitrate + NADP+ <=> 2-Oxoglutarate + CO2 + NADPH + H+ (R00267, EC 1.1.1.42). Catalysed by isocitrate dehydrogenase: PKNH_1255600.

## Reaction sequence 4 (genes listed for only part of it)
(1) beta-D-Glucose 6-phosphate => D-Glucono-1,5-lactone 6-phosphate. Reaction R02736 (PKNH_1228300), as in step 1 of reaction sequence 2. Alternatively: Reaction R10907 (PKNH_1228300), as in step 1 of reaction sequence 2.
(2) D-Glucono-1,5-lactone 6-phosphate => 6-Phospho-D-gluconate. Reaction R02035 (PKNH_1228300), as in step 2 of reaction sequence 2.
(3) 6-Phospho-D-gluconate => D-Ribulose 5-phosphate. Reaction R01528 (PKNH_1227400), as in step 3 of reaction sequence 2. Alternatively: Reaction R10221 (PKNH_1227400), as in step 3 of reaction sequence 2.
(4) D-Ribulose 5-phosphate <=> D-Xylulose 5-phosphate (R01529, EC 5.1.3.1). Catalysed by ribulose-phosphate 3-epimerase: PKNH_1439100 (7323288).
(5) From the product of step 3: D-Ribulose 5-phosphate <=> D-Ribose 5-phosphate. D-Ribose 5-phosphate <=> D-Ribulose 5-phosphate (R01056, EC 5.3.1.6). Catalysed by ribose 5-phosphate isomerase A: PKNH_1018500 (7321276).
(6) D-Ribose 5-phosphate + D-Xylulose 5-phosphate <=> Sedoheptulose 7-phosphate + D-Glyceraldehyde 3-phosphate. Sedoheptulose 7-phosphate + D-Glyceraldehyde 3-phosphate <=> D-Ribose 5-phosphate + D-Xylulose 5-phosphate (R01641, EC 2.2.1.1). Catalysed by transketolase: PKNH_1139600 (7321605).
(7) Sedoheptulose 7-phosphate + D-Glyceraldehyde 3-phosphate <=> D-Erythrose 4-phosphate + D-Fructose 6-phosphate. Reaction R08575. No gene is listed for this step.
(8) D-Erythrose 4-phosphate + D-Xylulose 5-phosphate <=> D-Fructose 6-phosphate + D-Glyceraldehyde 3-phosphate. D-Fructose 6-phosphate + D-Glyceraldehyde 3-phosphate <=> D-Erythrose 4-phosphate + D-Xylulose 5-phosphate (R01067, EC 2.2.1.1). Catalysed by transketolase: PKNH_1139600.
(9) D-Fructose 6-phosphate <=> alpha-D-Glucose 6-phosphate. Reaction R13199 (PKNH_0422600), as in step 2 of reaction sequence 1.
(10) alpha-D-Glucose 6-phosphate <=> beta-D-Glucose 6-phosphate (R02739, EC 5.3.1.9). Catalysed by glucose-6-phosphate isomerase: PKNH_0422600.

## Reaction sequence 5
(1) Acetyl-CoA + Oxaloacetate <=> Citrate. Reaction R00351 (PKNH_0606800), as in step 1 of reaction sequence 3.
(2) Citrate => Isocitrate. Reaction R01325 (PKNH_1259300), as in step 2 of reaction sequence 3. Then: Reaction R01900 (PKNH_1259300), as in step 2 of reaction sequence 3. Alternatively: Reaction R01324 (PKNH_1259300), as in step 2 of reaction sequence 3.
(3) Isocitrate => 2-Oxoglutarate. Reaction R01899 (PKNH_1255600), as in step 3 of reaction sequence 3. Then: Reaction R00268 (PKNH_1255600), as in step 3 of reaction sequence 3. Alternatively: Reaction R00267 (PKNH_1255600), as in step 3 of reaction sequence 3.
(4) 2-Oxoglutarate + Enzyme N6-(lipoyl)lysine => [Dihydrolipoyllysine-residue succinyltransferase] S-succinyldihydrolipoyllysine. 2-Oxoglutarate + Thiamin diphosphate <=> 3-Carboxy-1-hydroxypropyl-ThPP + CO2 (R00621, EC 1.2.4.2). Catalysed by 2-oxoglutarate dehydrogenase E1 component: PKNH_1314700 (7319504). Then: 3-Carboxy-1-hydroxypropyl-ThPP + Enzyme N6-(lipoyl)lysine <=> [Dihydrolipoyllysine-residue succinyltransferase] S-succinyldihydrolipoyllysine + Thiamin diphosphate (R03316, EC 1.2.4.2). Catalysed by 2-oxoglutarate dehydrogenase E1 component: PKNH_1314700. Alternatively: 2-Oxoglutarate + Enzyme N6-(lipoyl)lysine <=> [Dihydrolipoyllysine-residue succinyltransferase] S-succinyldihydrolipoyllysine + CO2 (R01700, EC 1.2.4.2). Catalysed by 2-oxoglutarate dehydrogenase E1 component: PKNH_1314700.
(5) [Dihydrolipoyllysine-residue succinyltransferase] S-succinyldihydrolipoyllysine => Succinyl-CoA + Enzyme N6-(dihydrolipoyl)lysine. Succinyl-CoA + Enzyme N6-(dihydrolipoyl)lysine <=> CoA + [Dihydrolipoyllysine-residue succinyltransferase] S-succinyldihydrolipoyllysine (R02570, EC 2.3.1.61). Catalysed by 2-oxoglutarate dehydrogenase E2 component (dihydrolipoamide succinyltransferase): PKNH_1421400 (7323448).
(6) Enzyme N6-(dihydrolipoyl)lysine => Enzyme N6-(lipoyl)lysine. Enzyme N6-(dihydrolipoyl)lysine + NAD+ <=> Enzyme N6-(lipoyl)lysine + NADH + H+ (R07618, EC 1.8.1.4). Catalysed by dihydrolipoyl dehydrogenase: PKNH_0504500 (7319567), PKNH_1451700 (7323183).
(7) Succinyl-CoA <=> Succinate. GTP + Succinate + CoA <=> GDP + Orthophosphate + Succinyl-CoA (R00432, EC 6.2.1.4). Catalysed by succinyl-CoA synthetase alpha subunit: PKNH_0906100 (7320647); succinyl-CoA synthetase beta subunit: PKNH_1327100 (7322687). Alternatively: ITP + Succinate + CoA <=> IDP + Orthophosphate + Succinyl-CoA (R00727, EC 6.2.1.4). Catalysed by succinyl-CoA synthetase alpha subunit: PKNH_0906100; succinyl-CoA synthetase beta subunit: PKNH_1327100.
(8) Succinate <=> Fumarate. Quinone + Succinate <=> Hydroquinone + Fumarate (R02164, EC 1.3.5.1). Catalysed by succinate dehydrogenase (ubiquinone) flavoprotein subunit: PKNH_0619600 (7319682); succinate dehydrogenase (ubiquinone) iron-sulfur subunit: PKNH_1432200 (7323099).
(9) Fumarate <=> (S)-Malate. (S)-Malate <=> Fumarate + H2O (R01082, EC 4.2.1.2). Catalysed by fumarate hydratase, class I: PKNH_0725600 (7320001).
(10) (S)-Malate => Oxaloacetate. (S)-Malate + Quinone <=> Oxaloacetate + Hydroquinone (R00361, EC 1.1.5.4). Catalysed by malate dehydrogenase (quinone): PKNH_1133200 (7321420).

## Reaction sequence 6
(1) Phosphoenolpyruvate => Oxaloacetate. Orthophosphate + Oxaloacetate <=> H2O + Phosphoenolpyruvate + CO2 (R00345, EC 4.1.1.31). Catalysed by phosphoenolpyruvate carboxylase: PKNH_1332000 (7322843).
(2) Oxaloacetate <=> L-Aspartate. L-Aspartate + 2-Oxoglutarate <=> Oxaloacetate + L-Glutamate (R00355, EC 2.6.1.1). Catalysed by aspartate aminotransferase, mitochondrial: PKNH_0416400 (7319294).
(3) L-Aspartate <=> Oxaloacetate. Reaction R00355 (PKNH_0416400), as in step 2 of reaction sequence 6.
(4) Oxaloacetate => Phosphoenolpyruvate. ATP + Oxaloacetate <=> ADP + Phosphoenolpyruvate + CO2 (R00341, EC 4.1.1.49). Catalysed by phosphoenolpyruvate carboxykinase (ATP): PKNH_1258600 (7322416).

## Reaction sequence 7 (genes listed for only part of it)
(1) Glycine + Lipoylprotein => [Protein]-S8-aminomethyldihydrolipoyllysine + CO2. Reaction R03425. No gene is listed for this step.
(2) [Protein]-S8-aminomethyldihydrolipoyllysine + Tetrahydrofolate <=> Dihydrolipoylprotein + 5,10-Methylenetetrahydrofolate + Ammonia (R04125, EC 2.1.2.10). Catalysed by glycine cleavage system T protein (aminomethyltransferase): PKNH_1105800 (7321740).
(3) Dihydrolipoylprotein => Lipoylprotein. Dihydrolipoylprotein + NAD+ <=> Lipoylprotein + NADH + H+ (R03815, EC 1.8.1.4). Catalysed by dihydrolipoyl dehydrogenase: PKNH_0504500, PKNH_1451700.
(4) From the substrate of step 2: Glycine + Tetrahydrofolate => Ammonia + 5,10-Methylenetetrahydrofolate. Glycine + Tetrahydrofolate + NAD+ <=> 5,10-Methylenetetrahydrofolate + Ammonia + CO2 + NADH + H+ (R01221, EC 1.4.1.27). Catalysed by dihydrolipoyl dehydrogenase: PKNH_0504500, PKNH_1451700; glycine cleavage system T protein (aminomethyltransferase): PKNH_1105800; glycine cleavage system H protein: PKNH_0931100 (7320799).

## Further reactions
Acetoacetyl-CoA <=> Acetyl-CoA. 2 Acetyl-CoA <=> CoA + Acetoacetyl-CoA (R00238, EC 2.3.1.9). Catalysed by acetyl-CoA C-acetyltransferase: PKNH_1231200 (7322406).
D-Erythrose 4-phosphate + Glycerone phosphate => Sedoheptulose 1,7-bisphosphate. Sedoheptulose 1,7-bisphosphate <=> Glycerone phosphate + D-Erythrose 4-phosphate (R01829, EC 4.1.2.13). Catalysed by fructose-bisphosphate aldolase, class I: PKNH_1237500.
Glycine => L-Serine. 5,10-Methylenetetrahydrofolate + Glycine + H2O <=> Tetrahydrofolate + L-Serine (R00945, EC 2.1.2.1). Catalysed by glycine hydroxymethyltransferase: PKNH_1455300 (7323229).
Acetate => Acetyl-CoA. ATP + Acetate + CoA <=> AMP + Diphosphate + Acetyl-CoA (R00235, EC 6.2.1.1). Catalysed by acetyl-CoA synthetase: PKNH_1122000 (7321513).
3-Hydroxypropionyl-CoA => 3-Hydroxypropanoate. 3-Hydroxypropanoate + CoA <=> 3-Hydroxypropionyl-CoA + H2O (R03158, EC 3.1.2.4). Catalysed by 3-hydroxyisobutyryl-CoA hydrolase: PKNH_1460100 (7323594).
D-Ribose 5-phosphate <=> 5-Phospho-alpha-D-ribose 1-diphosphate. ATP + D-Ribose 5-phosphate <=> AMP + 5-Phospho-alpha-D-ribose 1-diphosphate (R01049, EC 2.7.6.1). Catalysed by ribose-phosphate pyrophosphokinase: PKNH_1200800 (7322517), PKNH_1203700 (7322546).
Pyruvate => Acetyl-CoA. Pyruvate + CoA + NAD+ <=> Acetyl-CoA + CO2 + NADH + H+ (R00209, EC 1.2.1.104). Catalysed by pyruvate dehydrogenase E1 component subunit alpha: PKNH_0922300 (7321023); pyruvate dehydrogenase E1 component subunit beta: PKNH_1235800 (7321944); dihydrolipoyl dehydrogenase: PKNH_0504500, PKNH_1451700; pyruvate dehydrogenase E2 component (dihydrolipoyllysine-residue acetyltransferase): PKNH_0605000 (7319731).
2-Oxoglutarate => Succinyl-CoA. 2-Oxoglutarate + CoA + NAD+ <=> Succinyl-CoA + CO2 + NADH + H+ (R08549, EC 1.2.1.105). Catalysed by 2-oxoglutarate dehydrogenase E1 component: PKNH_1314700; dihydrolipoyl dehydrogenase: PKNH_0504500, PKNH_1451700; 2-oxoglutarate dehydrogenase E2 component (dihydrolipoamide succinyltransferase): PKNH_1421400.
alpha-D-Glucose 6-phosphate <=> beta-D-Fructose 6-phosphate (R02740, EC 5.3.1.9). Catalysed by glucose-6-phosphate isomerase: PKNH_0422600.

This pathway is Carbon metabolism - Plasmodium knowlesi.
KEGG pathway pkn01200
Class: Pathway map

Carbon metabolism is the most basic aspect of life. This map presents an overall view of central carbon metabolism, where the number of carbons is shown for each compound denoted by a circle, excluding a cofactor (CoA, CoM, THF, or THMPT) that is replaced by an asterisk. The map contains carbon utilization pathways of glycolysis (map00010), pentose phosphate pathway (map00030), and citrate cycle (map00020), and six known carbon fixation pathways (map00710 and map00720) as well as some pathways of methane metabolism (map00680). The six carbon fixation pathways are: (1) reductive pentose phosphate cycle (Calvin cycle) in plants and cyanobacteria that perform oxygenic photosynthesis, (2) reductive citrate cycle in photosynthetic green sulfur bacteria and some chemolithoautotrophs, (3) 3-hydroxypropionate bi-cycle in photosynthetic green nonsulfur bacteria, two variants of 4-hydroxybutyrate pathways in Crenarchaeota called (4) hydroxypropionate-hydroxybutyrate cycle and (5) dicarboxylate-hydroxybutyrate cycle, and (6) reductive acetyl-CoA pathway in methanogenic bacteria.

## Modules complete in this genome
Citrate cycle, first carbon oxidation, oxaloacetate => 2-oxoglutarate (M00010)
Glycolysis, core module involving three-carbon compounds (M00002)
PRPP biosynthesis, ribose-5P => PRPP (M00005)
Pentose phosphate pathway, oxidative phase, glucose-6P => ribulose-5P (M00006)
Glycolysis (Embden-Meyerhof pathway), glucose => pyruvate (M00001)
Pyruvate oxidation, pyruvate => acetyl-CoA (M00307)
